Pathway: Metabolic pathways - Enterobacter quasiroggenkampii (part 8 of 10)
KEGG pathway equ01100
Organism: Enterobacter quasiroggenkampii (Prokaryotes > Bacteria > Enterobacteria > Enterobacter)
Projected from a reference pathway through KEGG orthologs, so not all of it need apply to this organism.

Further reactions
- IMP <=> GMP. IMP + Ammonia + NADP+ <=> GMP + NADPH + H+ (R01134, EC 1.7.1.7). Catalysed by GMP reductase: OM418_03645.
- Dimethylallyl diphosphate <=> tRNA containing 6-isopentenyladenosine. Dimethylallyl diphosphate + tRNA adenine <=> Diphosphate + tRNA containing 6-isopentenyladenosine (R01122, EC 2.5.1.75). Catalysed by tRNA dimethylallyltransferase: miaA (OM418_02025).
- 3-Methyl-2-oxobutanoic acid <=> L-Valine. L-Valine + Pyruvate <=> 3-Methyl-2-oxobutanoic acid + L-Alanine (R01215, EC 2.6.1.66). Catalysed by valine--pyruvate aminotransferase: avtA (OM418_00770); alanine-synthesizing transaminase: alaA.
- 2-Oxobutanoate <=> Propanoyl-CoA. 2-Oxobutanoate + CoA <=> Propanoyl-CoA + Formate (R06987, EC 2.3.1.54). Catalysed by formate C-acetyltransferase: pflB.
- alpha-D-Glucose <=> D-Fructose (R00878, EC 5.3.1.5). Catalysed by xylose isomerase: xylA (OM418_00805).
- D-Fructose <=> D-Fructose 6-phosphate. ATP + D-Fructose <=> ADP + D-Fructose 6-phosphate (R00760, EC 2.7.1.4). Catalysed by fructokinase: mak (OM418_04570), OM418_11395.
- D-Fructose 1-phosphate <=> Glycerone phosphate. D-Fructose 1-phosphate <=> Glycerone phosphate + D-Glyceraldehyde (R02568, EC 4.1.2.13). Catalysed by fructose-bisphosphate aldolase, class II: OM418_01655, fbaA; fructose-bisphosphate aldolase, class I: fbaB.
- D-Fructose 1-phosphate <=> D-Fructose 1,6-bisphosphate. ATP + D-Fructose 1-phosphate <=> ADP + D-Fructose 1,6-bisphosphate (R13203, EC 2.7.1.56). Catalysed by 1-phosphofructokinase: fruK (OM418_14840).
- D-Mannose <=> D-Mannose 6-phosphate. Protein N(pi)-phospho-L-histidine + D-Mannose <=> Protein histidine + D-Mannose 6-phosphate (R02630, EC 2.7.1.191). Catalysed by mannose PTS system EIIAB component: manX (OM418_13160); mannose PTS system EIIC component: manY (OM418_13165); mannose PTS system EIID component: OM418_13170.
- D-Fructose <=> D-Fructose 1-phosphate. Protein N(pi)-phospho-L-histidine + D-Fructose <=> Protein histidine + D-Fructose 1-phosphate (R03232, EC 2.7.1.202). Catalysed by fructose PTS system EIIBC or EIIC component: fruA (OM418_14835).
- alpha-D-Glucose <=> beta-D-Glucose (R01602, EC 5.1.3.3). Catalysed by aldose 1-epimerase: galM.
- beta-D-Glucose <=> beta-D-Glucose 6-phosphate. ATP + beta-D-Glucose <=> ADP + beta-D-Glucose 6-phosphate (R01600, EC 2.7.1.2). Catalysed by glucokinase: glk.
- alpha-D-Glucose 6-phosphate <=> alpha-D-Glucose. Protein N(pi)-phospho-L-histidine + D-Glucose <=> Protein histidine + alpha-D-Glucose 6-phosphate (R02738, EC 2.7.1.199). Catalysed by sugar PTS system EIIA component: crr (OM418_15950); glucose PTS system EIICB or EIICBA component: ptsG (OM418_08295); maltose/glucose PTS system EIICB component: malX (OM418_09490), OM418_16390, OM418_17550, malX (OM418_19475); glucose PTS system EIICBA or EIICB component: OM418_05200.
- CTP <=> CMP. CTP + H2O <=> CMP + Diphosphate (R00515, EC 3.6.1.65, 3.6.1.9, 3.6.1.-). Catalysed by nucleoside triphosphate diphosphatase: mazG; nucleoside triphosphate pyrophosphatase: OM418_20015; (d)CTP diphosphatase: OM418_08650.
- CMP <=> Cytosine. CMP + H2O <=> Cytosine + D-Ribose 5-phosphate (R00510, EC 3.2.2.10). Catalysed by pyrimidine/purine-5'-nucleotide nucleosidase: ppnN.
- CMP <=> Cytidine. CMP + H2O <=> Cytidine + Orthophosphate (R00511, EC 3.1.3.5, 3.1.3.-). Catalysed by 5'-nucleotidase: nagD; 5'/3'-nucleotidase: surE; pyrimidine 5'-nucleotidase: yjjG (OM418_03045); 5'-nucleotidase / UDP-sugar diphosphatase: ushA.
- Cytidine <=> Uridine. Cytidine + H2O <=> Uridine + Ammonia (R01878, EC 3.5.4.5). Catalysed by cytidine deaminase: cdd (OM418_14755).
- Uridine <=> Uracil. Uridine + H2O <=> Uracil + D-Ribose (R01080, EC 3.2.2.3, 3.2.2.8). Catalysed by pyrimidine-specific ribonucleoside hydrolase: rihA (OM418_05890).
- Uracil <=> Cytosine. Cytosine + H2O <=> Uracil + Ammonia (R00974, EC 3.5.4.1). Catalysed by cytosine/creatinine deaminase: OM418_20585.
- Cytidine <=> Cytosine. Cytidine + H2O <=> Cytosine + D-Ribose (R02137, EC 3.2.2.8). Catalysed by pyrimidine-specific ribonucleoside hydrolase: rihA.
- Cytidine <=> Cytosine. Cytidine + Orthophosphate <=> Cytosine + alpha-D-Ribose 1-phosphate (R02296, EC 2.4.2.2). Catalysed by purine/pyrimidine-nucleoside phosphorylase: ppnP.
- CMP <=> Cytidine. ATP + Cytidine <=> ADP + CMP (R00513, EC 2.7.1.48). Catalysed by uridine kinase: udk (OM418_14415).
- CMP <=> Cytidine. UTP + Cytidine <=> UDP + CMP (R00516). Catalysed by uridine kinase: udk.
- CMP <=> Cytidine. GTP + Cytidine <=> GDP + CMP (R00517, EC 2.7.1.48). Catalysed by uridine kinase: udk.
- CMP <=> Cytidine. dATP + Cytidine <=> dADP + CMP (R01548). Catalysed by uridine kinase: udk.
- CMP <=> Cytidine. dGTP + Cytidine <=> dGDP + CMP (R02091). Catalysed by uridine kinase: udk.
- CMP <=> Cytidine. dCTP + Cytidine <=> dCDP + CMP (R02371). Catalysed by uridine kinase: udk.
- CMP <=> Cytidine. dUTP + Cytidine <=> dUDP + CMP (R02372). Catalysed by uridine kinase: udk.
- CDP <=> CMP. ATP + CMP <=> ADP + CDP (R00512, EC 2.7.4.25). Catalysed by CMP/dCMP kinase: cmk (OM418_07265).
- dCTP <=> dCMP. dCTP + H2O <=> dCMP + Diphosphate (R01668, EC 3.6.1.65). Catalysed by (d)CTP diphosphatase: OM418_08650.
- dCTP <=> dUTP. dCTP + H2O <=> dUTP + Ammonia (R02325, EC 3.5.4.13). Catalysed by dCTP deaminase: dcd (OM418_14410).
- dUDP <=> dUMP. ATP + dUMP <=> ADP + dUDP (R02098, EC 2.7.4.9). Catalysed by dTMP kinase: tmk.
- dUTP <=> UTP. UTP + Formate <=> dUTP + CO2 + H2O (R11635, EC 1.1.98.6). Catalysed by ribonucleoside-triphosphate reductase (formate): nrdD.
- CTP <=> dCTP. CTP + Formate <=> dCTP + CO2 + H2O (R11636, EC 1.1.98.6). Catalysed by ribonucleoside-triphosphate reductase (formate): nrdD.
- Cadaverine <=> 5-Aminopentanal. Cadaverine + H2O + Oxygen <=> 5-Aminopentanal + Ammonia + Hydrogen peroxide (R06740, EC 1.4.3.21). Catalysed by primary-amine oxidase: tynA (OM418_10155).
- L-Serine <=> D-Serine (R00589, EC 5.1.1.10). Catalysed by amino-acid racemase: OM418_17845.
- D-Serine <=> Pyruvate. D-Serine <=> Pyruvate + Ammonia (R00221, EC 4.3.1.18). Catalysed by D-serine dehydratase: dsdA (OM418_00090).
- L-Serine <=> Dehydroalanine. L-Serine <=> Dehydroalanine + H2O (R00590, EC 4.3.1.17). Catalysed by L-serine dehydratase: sdaA, OM418_17650.
- L-Serine <=> L-Cysteine. L-Serine + Hydrogen sulfide <=> L-Cysteine + H2O (R00891, EC 4.2.1.22). Catalysed by cystathionine beta-synthase: OM418_09185.
- L-Serine <=> 5,10-Methylenetetrahydromethanopterin. L-Serine + 5,6,7,8-Tetrahydromethanopterin <=> 5,10-Methylenetetrahydromethanopterin + Glycine + H2O (R09099, EC 2.1.2.1). Catalysed by glycine hydroxymethyltransferase: OM418_16495.
- D-Glycerate <=> 2-Hydroxy-3-oxopropanoate. D-Glycerate + NAD+ <=> 2-Hydroxy-3-oxopropanoate + NADH + H+ (R01745, EC 1.1.1.60). Catalysed by 2-hydroxy-3-oxopropionate reductase: garR (OM418_19415).
- D-Glycerate <=> 2-Hydroxy-3-oxopropanoate. D-Glycerate + NADP+ <=> 2-Hydroxy-3-oxopropanoate + NADPH + H+ (R01747, EC 1.1.1.60). Catalysed by 2-hydroxy-3-oxopropionate reductase: garR.
- Chitin <=> N-Acetyl-D-glucosamine. Chitin + H2O <=> N-Acetyl-D-glucosamine + Chitin (R01206, EC 3.2.1.14). Catalysed by chitinase: OM418_07060, OM418_08605.
- Chitin <=> Chitobiose. Chitin + H2O <=> Chitobiose + Chitin (R02334, EC 3.2.1.14). Catalysed by chitinase: OM418_07060, OM418_08605.
- Chitobiose <=> N-Acetyl-D-glucosamine. Chitobiose + H2O <=> 2 N-Acetyl-D-glucosamine (R00022, EC 3.2.1.52). Catalysed by beta-N-acetylhexosaminidase: nagZ (OM418_08325); hexosaminidase: OM418_02435.
- Uroporphyrinogen I <=> Coproporphyrinogen I. Uroporphyrinogen I <=> Coproporphyrinogen I + 4 CO2 (R04972, EC 4.1.1.37). Catalysed by uroporphyrinogen decarboxylase: hemE.
- Heme <=> Heme O. Heme + H2O + trans,trans-Farnesyl diphosphate <=> Heme O + Diphosphate (R07411, EC 2.5.1.141). Catalysed by heme o synthase: cyoE (OM418_04750).
- Hydroxyproline <=> L-1-Pyrroline-3-hydroxy-5-carboxylate. Hydroxyproline + NAD+ <=> L-1-Pyrroline-3-hydroxy-5-carboxylate + NADH + H+ (R03291, EC 1.5.1.2). Catalysed by pyrroline-5-carboxylate reductase: proC.
- Hydroxyproline <=> L-1-Pyrroline-3-hydroxy-5-carboxylate. Hydroxyproline + NADP+ <=> L-1-Pyrroline-3-hydroxy-5-carboxylate + NADPH + H+ (R03293, EC 1.5.1.2). Catalysed by pyrroline-5-carboxylate reductase: proC.
- alpha-D-Ribose 1-phosphate <=> D-Ribose 5-phosphate (R01057, EC 5.4.2.2, 5.4.2.7). Catalysed by phosphoglucomutase: pgm; phosphopentomutase: deoB (OM418_03095).
- UMP <=> UTP. UTP + H2O <=> UMP + Diphosphate (R00662, EC 3.6.1.9, 3.6.1.-). Catalysed by nucleoside triphosphate diphosphatase: mazG; nucleoside triphosphate pyrophosphatase: OM418_20015; UTP pyrophosphatase: OM418_19265.
- UMP <=> Uridine. UMP + H2O <=> Uridine + Orthophosphate (R00963, EC 3.1.3.5, 3.1.3.-). Catalysed by 5'-nucleotidase: nagD; 5'/3'-nucleotidase: surE; pyrimidine 5'-nucleotidase: yjjG; 5'-nucleotidase / UDP-sugar diphosphatase: ushA.
- UMP <=> Uracil. UMP + Diphosphate <=> Uracil + 5-Phospho-alpha-D-ribose 1-diphosphate (R00966, EC 2.4.2.9). Catalysed by uracil phosphoribosyltransferase: upp (OM418_16140).
- UMP <=> Uridine. UTP + Uridine <=> UDP + UMP (R00967). Catalysed by uridine kinase: udk.
- UMP <=> Uridine. GTP + Uridine <=> GDP + UMP (R00968, EC 2.7.1.48). Catalysed by uridine kinase: udk.
- UMP <=> Uridine. ITP + Uridine <=> IDP + UMP (R00970). Catalysed by uridine kinase: udk.
- UMP <=> Uridine. dGTP + Uridine <=> dGDP + UMP (R01880). Catalysed by uridine kinase: udk.
- UMP <=> Uridine. dTTP + Uridine <=> dTDP + UMP (R02097). Catalysed by uridine kinase: udk.
- UMP <=> Uridine. dCTP + Uridine <=> dCDP + UMP (R02327). Catalysed by uridine kinase: udk.
- UMP <=> Uridine. dUTP + Uridine <=> dUDP + UMP (R02332). Catalysed by uridine kinase: udk.
- UMP <=> Uracil. UMP + H2O <=> Uracil + D-Ribose 5-phosphate (R12955, EC 3.2.2.10). Catalysed by pyrimidine/purine-5'-nucleotide nucleosidase: ppnN.
- Riboflavin <=> FMN. FMN + H2O <=> Riboflavin + Orthophosphate (R00548, EC 3.1.3.102, 3.1.3.2). Catalysed by acid phosphatase (class B): aphA (OM418_01525); FMN hydrolase / 5-amino-6-(5-phospho-D-ribitylamino)uracil phosphatase: OM418_06800; FMN hydrolase / 5-amino-6-(5-phospho-D-ribitylamino)uracil phosphatase: yigB.
- Thiamin diphosphate <=> Thiamin monophosphate. Thiamin diphosphate + H2O <=> Thiamin monophosphate + Orthophosphate (R00615, EC 3.6.1.-). Catalysed by ribosome biogenesis GTPase / thiamine phosphate phosphatase: rsgA.
- Thiamin diphosphate <=> Thiamin triphosphate. Thiamin diphosphate + ADP <=> Thiamin triphosphate + AMP (R11319, EC 2.7.4.3). Catalysed by adenylate kinase: adk.
- Inositol 1-phosphate <=> myo-Inositol. Inositol 1-phosphate + H2O <=> myo-Inositol + Orthophosphate (R01185, EC 3.1.3.25). Catalysed by myo-inositol-1(or 4)-monophosphatase: suhB.
- myo-Inositol <=> 2,4,6/3,5-Pentahydroxycyclohexanone. myo-Inositol + NAD+ <=> 2,4,6/3,5-Pentahydroxycyclohexanone + NADH + H+ (R01183, EC 1.1.1.18). Catalysed by myo-inositol 2-dehydrogenase / D-chiro-inositol 1-dehydrogenase: iolG (OM418_16235).
- 2,4,6/3,5-Pentahydroxycyclohexanone <=> 3D-3,5/4-Trihydroxycyclohexane-1,2-dione. 2,4,6/3,5-Pentahydroxycyclohexanone <=> 3D-3,5/4-Trihydroxycyclohexane-1,2-dione + H2O (R02782, EC 4.2.1.44). Catalysed by inosose dehydratase: iolE (OM418_16205).
- 3D-3,5/4-Trihydroxycyclohexane-1,2-dione <=> 5-Deoxy-D-glucuronate. 3D-3,5/4-Trihydroxycyclohexane-1,2-dione + H2O <=> 5-Deoxy-D-glucuronate (R08603, EC 3.7.1.22). Catalysed by 3D-(3,5/4)-trihydroxycyclohexane-1,2-dione acylhydrolase (decyclizing): iolD (OM418_16240).
- 5-Deoxy-D-glucuronate <=> 2-Deoxy-5-keto-D-gluconic acid (R08503, EC 5.3.1.30). Catalysed by 5-deoxy-glucuronate isomerase: iolB (OM418_16200).
- Menaquinone <=> Menaquinol. Menaquinone + H+ + NADH <=> Menaquinol + NAD+ (R02964, EC 1.6.5.2). Catalysed by NAD(P)H dehydrogenase (quinone): OM418_10330; NAD(P)H dehydrogenase (quinone): wrbA (OM418_07830), OM418_17835; NAD(P)H dehydrogenase (quinone): OM418_02205.
- 2-Polyprenyl-6-methoxyphenol <=> 2-Polyprenyl-6-methoxy-1,4-benzoquinone. 2-Polyprenyl-6-methoxyphenol + Oxygen <=> 2-Polyprenyl-6-methoxy-1,4-benzoquinone + H2O (R08773, EC 1.14.13.-). Catalysed by 2-octaprenyl-6-methoxyphenol hydroxylase: ubiH.
- 2-Polyprenyl-6-methoxy-1,4-benzoquinone <=> 2-Polyprenyl-3-methyl-6-methoxy-1,4-benzoquinone. 2-Polyprenyl-6-methoxy-1,4-benzoquinone + S-Adenosyl-L-methionine <=> 2-Polyprenyl-3-methyl-6-methoxy-1,4-benzoquinone + S-Adenosyl-L-homocysteine (R08774). Catalysed by demethylmenaquinone methyltransferase / 2-methoxy-6-polyprenyl-1,4-benzoquinol methylase: ubiE.
- 2-Polyprenyl-3-methyl-6-methoxy-1,4-benzoquinone <=> 2-Polyprenyl-3-methyl-5-hydroxy-6-methoxy-1,4-benzoquinone. 2-Polyprenyl-3-methyl-6-methoxy-1,4-benzoquinone + Reduced acceptor + Oxygen <=> 2-Polyprenyl-3-methyl-5-hydroxy-6-methoxy-1,4-benzoquinone + Acceptor + H2O (R08775, EC 1.14.13.-). Catalysed by 3-demethoxyubiquinol 3-hydroxylase: ubiF.
- Links Ubiquinol and Ubiquinone. 2 Ubiquinol + Oxygen + 4 H+ <=> 2 Ubiquinone + 2 H2O + 4 H+ (R11325, EC 7.1.1.7). Catalysed by cytochrome bd ubiquinol oxidase subunit I: cydA (OM418_06195), OM418_10690, OM418_11870; cytochrome bd ubiquinol oxidase subunit II: cydB (OM418_06200), cydB (OM418_10685), cydB (OM418_11875).
- Links Ubiquinol and Ubiquinone. 2 Ubiquinol + Oxygen + 8 H+ <=> 2 Ubiquinone + 2 H2O + 8 H+ (R11335, EC 7.1.1.3). Catalysed by cytochrome o ubiquinol oxidase subunit II: cyoA (OM418_04770); cytochrome o ubiquinol oxidase subunit I: cyoB (OM418_04765).
- L-Homocysteine <=> L-Methionine. S-Methyl-L-methionine + L-Homocysteine <=> 2 L-Methionine (R11063, EC 2.1.1.10). Catalysed by homocysteine S-methyltransferase: mmuM (OM418_04425).
- meso-2,6-Diaminoheptanedioate <=> UDP-N-acetylmuramoyl-L-alanyl-gamma-D-glutamyl-meso-2,6-diaminopimelate. ATP + UDP-N-acetylmuramoyl-L-alanyl-D-glutamate + meso-2,6-Diaminoheptanedioate <=> ADP + Orthophosphate + UDP-N-acetylmuramoyl-L-alanyl-gamma-D-glutamyl-meso-2,6-diaminopimelate (R02788, EC 6.3.2.13). Catalysed by UDP-N-acetylmuramoyl-L-alanyl-D-glutamate--2,6-diaminopimelate ligase: murE (OM418_03555).
- UDP-N-acetylmuramoyl-L-alanyl-gamma-D-glutamyl-meso-2,6-diaminopimelate <=> UDP-N-acetylmuramoyl-L-alanyl-D-glutamyl-6-carboxy-L-lysyl-D-alanyl-D-alanine. ATP + UDP-N-acetylmuramoyl-L-alanyl-gamma-D-glutamyl-meso-2,6-diaminopimelate + D-Alanyl-D-alanine <=> ADP + Orthophosphate + UDP-N-acetylmuramoyl-L-alanyl-D-glutamyl-6-carboxy-L-lysyl-D-alanyl-D-alanine (R04617, EC 6.3.2.10). Catalysed by UDP-N-acetylmuramoyl-tripeptide--D-alanyl-D-alanine ligase: murF (OM418_03560).
- UDP-N-acetylmuramoyl-L-alanyl-D-glutamyl-6-carboxy-L-lysyl-D-alanyl-D-alanine <=> Undecaprenyl-diphospho-N-acetylmuramoyl-L-alanyl-D-glutamyl-meso-2,6-diaminopimeloyl-D-alanyl-D-alanine. UDP-N-acetylmuramoyl-L-alanyl-D-glutamyl-6-carboxy-L-lysyl-D-alanyl-D-alanine + di-trans,poly-cis-Undecaprenyl phosphate <=> UMP + Undecaprenyl-diphospho-N-acetylmuramoyl-L-alanyl-D-glutamyl-meso-2,6-diaminopimeloyl-D-alanyl-D-alanine (R05630, EC 2.7.8.13). Catalysed by phospho-N-acetylmuramoyl-pentapeptide-transferase: mraY (OM418_03565).
- Undecaprenyl-diphospho-N-acetylmuramoyl-L-alanyl-D-glutamyl-meso-2,6-diaminopimeloyl-D-alanyl-D-alanine <=> Undecaprenyl-diphospho-N-acetylmuramoyl-(N-acetylglucosamine)-L-alanyl-D-glutamyl-meso-2,6-diaminopimeloyl-D-alanyl-D-alanine. Undecaprenyl-diphospho-N-acetylmuramoyl-L-alanyl-D-glutamyl-meso-2,6-diaminopimeloyl-D-alanyl-D-alanine + UDP-N-acetyl-alpha-D-glucosamine <=> Undecaprenyl-diphospho-N-acetylmuramoyl-(N-acetylglucosamine)-L-alanyl-D-glutamyl-meso-2,6-diaminopimeloyl-D-alanyl-D-alanine + UDP (R05032, EC 2.4.1.227). Catalysed by UDP-N-acetylglucosamine--N-acetylmuramyl-(pentapeptide) pyrophosphoryl-undecaprenol N-acetylglucosamine transferase: murG (OM418_03580).
- UDP-glucose <=> D-Glucose 1-phosphate. UDP-glucose + H2O <=> UMP + D-Glucose 1-phosphate (R00287, EC 3.6.1.9). Catalysed by nucleoside triphosphate diphosphatase: mazG.
- Sucrose <=> D-Glucose + D-Fructose. Sucrose + H2O <=> D-Fructose + D-Glucose (R00801, EC 3.2.1.20, 3.2.1.26). Catalysed by alpha-glucosidase: malZ (OM418_04610), OM418_06680; beta-fructofuranosidase: OM418_11380, OM418_14555.
- alpha,alpha-Trehalose <=> D-Glucose. alpha,alpha-Trehalose + H2O <=> 2 D-Glucose (R00010, EC 3.2.1.28). Catalysed by alpha,alpha-trehalase: OM418_13005, OM418_21010.
- UDP-glucose <=> alpha,alpha'-Trehalose 6-phosphate. UDP-glucose + alpha-D-Glucose 6-phosphate <=> UDP + alpha,alpha'-Trehalose 6-phosphate (R02737, EC 2.4.1.15). Catalysed by trehalose 6-phosphate synthase: otsA (OM418_13570).
- alpha,alpha'-Trehalose 6-phosphate <=> D-Glucose. H2O + alpha,alpha'-Trehalose 6-phosphate <=> D-Glucose + D-Glucose 6-phosphate (R00837, EC 3.2.1.122, 3.2.1.93). Catalysed by trehalose-6-phosphate hydrolase: treC (OM418_02415); maltose-6'-phosphate glucosidase: OM418_00075, OM418_16395.
- alpha,alpha'-Trehalose 6-phosphate <=> alpha,alpha-Trehalose. alpha,alpha'-Trehalose 6-phosphate + H2O <=> alpha,alpha-Trehalose + Orthophosphate (R02778, EC 3.1.3.12). Catalysed by trehalose 6-phosphate phosphatase: otsB (OM418_13575).
- UDP-glucose <=> Cellulose. UDP-glucose + Cellulose <=> UDP + Cellulose (R02889, EC 2.4.1.12). Catalysed by cellulose synthase (UDP-forming): bcsA (OM418_21100).
- Cellobiose <=> D-Glucose. Cellobiose + H2O <=> 2 D-Glucose (R00306, EC 3.2.1.21). Catalysed by beta-glucosidase: bglX.
- Cellodextrin <=> Cellobiose. Cellodextrin + (n-2) H2O <=> (n-2) D-Glucose + Cellobiose (R02887, EC 3.2.1.21). Catalysed by beta-glucosidase: bglX.
- beta-D-Glucoside <=> D-Glucose. beta-D-Glucoside + H2O <=> D-Glucose + ROH (R03527, EC 3.2.1.21). Catalysed by beta-glucosidase: bglX.
- D-Glucuronolactone <=> D-Glucarate. D-Glucuronolactone + NAD+ + 2 H2O <=> D-Glucarate + NADH + H+ (R02957, EC 1.2.1.3). Catalysed by aldehyde dehydrogenase (NAD+): OM418_02710.
- D-Glucarate <=> 5-Dehydro-4-deoxy-D-glucarate. D-Glucarate <=> 5-Dehydro-4-deoxy-D-glucarate + H2O (R02752, EC 4.2.1.40). Catalysed by glucarate dehydratase: gudD (OM418_17600).
- 5-Dehydro-4-deoxy-D-glucarate <=> 2-Hydroxy-3-oxopropanoate. 5-Dehydro-4-deoxy-D-glucarate <=> Pyruvate + 2-Hydroxy-3-oxopropanoate (R02754, EC 4.1.2.20). Catalysed by 2-dehydro-3-deoxyglucarate aldolase: garL.
- D-Glucarate <=> 2-Dehydro-3-deoxy-D-glucarate. D-Glucarate <=> 2-Dehydro-3-deoxy-D-glucarate + H2O (R08056, EC 4.2.1.40). Catalysed by glucarate dehydratase: gudD.
- L-Gulonate <=> D-Fructuronate. L-Gulonate + NAD+ <=> D-Fructuronate + NADH + H+ (R10848, EC 1.1.1.380). Catalysed by L-gulonate 5-dehydrogenase: OM418_10035.
- 3-Dehydro-L-gulonate <=> (4R,5S)-4,5,6-Trihydroxy-2,3-dioxohexanoate. 3-Dehydro-L-gulonate + NAD+ <=> (4R,5S)-4,5,6-Trihydroxy-2,3-dioxohexanoate + NADH + H+ (R02637, EC 1.1.1.130). Catalysed by 3-dehydro-L-gulonate 2-dehydrogenase: yiaK (OM418_00745).
- 3-Dehydro-L-gulonate <=> (4R,5S)-4,5,6-Trihydroxy-2,3-dioxohexanoate. 3-Dehydro-L-gulonate + NADP+ <=> (4R,5S)-4,5,6-Trihydroxy-2,3-dioxohexanoate + NADPH + H+ (R02639, EC 1.1.1.130). Catalysed by 3-dehydro-L-gulonate 2-dehydrogenase: yiaK.
- 3-Dehydro-L-gulonate <=> 3-Dehydro-L-gulonate 6-phosphate. 3-Dehydro-L-gulonate + ATP <=> 3-Dehydro-L-gulonate 6-phosphate + ADP (R07127, EC 2.7.1.53). Catalysed by L-xylulokinase: OM418_00725.
- L-Xylulose <=> L-Xylulose 5-phosphate. ATP + L-Xylulose <=> ADP + L-Xylulose 5-phosphate (R01901, EC 2.7.1.53). Catalysed by L-xylulokinase: OM418_00725.
- L-Xylulose <=> L-Xylulose 1-phosphate. ATP + L-Xylulose <=> ADP + L-Xylulose 1-phosphate (R01902, EC 2.7.1.5). Catalysed by rhamnulokinase: rhaB (OM418_21850).
- L-Xylulose 1-phosphate <=> Glycolaldehyde. L-Xylulose 1-phosphate <=> Glycerone phosphate + Glycolaldehyde (R01785, EC 4.1.2.19). Catalysed by rhamnulose-1-phosphate aldolase: rhaD (OM418_21860).
- L-Arabinose <=> L-Ribulose (R01761, EC 5.3.1.4). Catalysed by L-arabinose isomerase: araA (OM418_03445).
- O-Succinyl-L-homoserine <=> 2-Oxobutanoate. O-Succinyl-L-homoserine + H2O <=> 2-Oxobutanoate + Succinate + Ammonia (R00999, EC 2.5.1.48). Catalysed by cystathionine gamma-synthase: metB.
- O-Succinyl-L-homoserine <=> L-Homocysteine. O-Succinyl-L-homoserine + Hydrogen sulfide <=> L-Homocysteine + Succinate (R01288, EC 2.5.1.48). Catalysed by cystathionine gamma-synthase: metB.
- Indolepyruvate <=> Indole-3-acetaldehyde. Indolepyruvate <=> Indole-3-acetaldehyde + CO2 (R01974, EC 4.1.1.74). Catalysed by indolepyruvate decarboxylase: ipdC (OM418_15805).
- Indole-3-acetaldehyde <=> Indole-3-acetate. Indole-3-acetaldehyde + NAD+ + H2O <=> Indole-3-acetate + NADH + H+ (R02678, EC 1.2.1.3). Catalysed by aldehyde dehydrogenase (NAD+): OM418_02710.
- Phenylacetyl-CoA <=> Phenylacetic acid. Phenylacetyl-CoA + H2O <=> Phenylacetic acid + CoA (R09840, EC 3.1.2.-). Catalysed by acyl-CoA thioesterase: paaI (OM418_10205).
- 3,4-Dihydroxyphenylacetaldehyde <=> 3,4-Dihydroxyphenylacetate. 3,4-Dihydroxyphenylacetaldehyde + NAD+ + H2O <=> 3,4-Dihydroxyphenylacetate + NADH + H+ (R03300, EC 1.2.1.39). Catalysed by phenylacetaldehyde dehydrogenase: OM418_10145.
- 3-Hydroxyanthranilate <=> Cinnavalininate. 2 3-Hydroxyanthranilate + 4 Oxygen <=> Cinnavalininate + 2 Superoxide + 2 Hydrogen peroxide + 2 H+ (R02670, EC 1.11.1.21, 1.11.1.6). Catalysed by catalase: OM418_04395, katE (OM418_08775); catalase-peroxidase: katG.
- Nicotinate D-ribonucleotide <=> Nicotinate. Nicotinate D-ribonucleotide + Diphosphate + ADP + Orthophosphate <=> Nicotinate + 5-Phospho-alpha-D-ribose 1-diphosphate + ATP + H2O + H+ (R01724, EC 6.3.4.21). Catalysed by nicotinate phosphoribosyltransferase: pncB (OM418_07370).
- Nicotinate <=> Nicotinamide. Nicotinamide + H2O <=> Nicotinate + Ammonia (R01268, EC 3.5.1.19). Catalysed by nicotinamidase/pyrazinamidase: pncA (OM418_08610).
- Nicotinate D-ribonucleotide <=> Deamino-NAD+. Deamino-NAD+ + H2O <=> AMP + Nicotinate D-ribonucleotide (R03004, EC 3.6.1.22, 3.6.1.9). Catalysed by NAD+ diphosphatase: nudC (OM418_01080); nucleoside triphosphate diphosphatase: mazG.
- Nicotinate D-ribonucleotide <=> Nicotinate D-ribonucleoside. Nicotinate D-ribonucleotide + H2O <=> Nicotinate D-ribonucleoside + Orthophosphate (R03346, EC 3.1.3.5). Catalysed by 5'-nucleotidase: nagD; 5'/3'-nucleotidase: surE; 5'-nucleotidase / UDP-sugar diphosphatase: ushA.
- Nicotinate D-ribonucleoside <=> Nicotinate. Nicotinate D-ribonucleoside + Orthophosphate <=> Nicotinate + alpha-D-Ribose 1-phosphate + H+ (R02295, EC 2.4.2.1). Catalysed by purine-nucleoside phosphorylase: xapA; purine-nucleoside phosphorylase: deoD.
- NAD+ <=> NADP+. ATP + NAD+ <=> ADP + NADP+ (R00104, EC 2.7.1.23). Catalysed by NAD+ kinase: nadK (OM418_16830).
- NAD+ <=> NADP+. NADPH + NAD+ <=> NADP+ + NADH (R00112, EC 1.6.1.1). Catalysed by NAD(P) transhydrogenase: sthA (OM418_21625).
- NAD+ <=> Nicotinamide. NAD+ + Histone N6-acetyl-L-lysine + H2O <=> Nicotinamide + Histone-L-lysine + O-Acetyl-ADP-ribose + H+ (R10633, EC 2.3.1.286). Catalysed by NAD-dependent protein deacetylase/lipoamidase: cobB (OM418_08390).
- NAD+ <=> Nicotinamide. NAD+ + Protein N6-acetyl-L-lysine + H2O <=> Nicotinamide + Protein lysine + O-Acetyl-ADP-ribose + H+ (R10634, EC 2.3.1.286). Catalysed by NAD-dependent protein deacetylase/lipoamidase: cobB.
- NAD+ <=> NADP+. NADPH + NAD+ + H+ <=> NADP+ + NADH + H+ (R13176, EC 7.1.1.1). Catalysed by proton-translocating NAD(P)+ transhydrogenase subunit alpha: pntA (OM418_09560); proton-translocating NAD(P)+ transhydrogenase subunit beta: pntB (OM418_09565).
- dGDP <=> dGTP. dGTP + Pyruvate <=> dGDP + Phosphoenolpyruvate (R01858, EC 2.7.1.40). Catalysed by pyruvate kinase: pykF, pyk.
- dGDP <=> dGMP. ATP + dGMP <=> ADP + dGDP (R02090, EC 2.7.4.8). Catalysed by guanylate kinase: gmk.
- dCDP <=> dCMP. ATP + dCMP <=> ADP + dCDP (R01665, EC 2.7.4.25). Catalysed by CMP/dCMP kinase: cmk.
- 2-(alpha-D-Mannosyl)-3-phosphoglycerate <=> 2-O-(alpha-D-Mannosyl)-D-glycerate. 2-(alpha-D-Mannosyl)-3-phosphoglycerate + H2O <=> 2-O-(alpha-D-Mannosyl)-D-glycerate + Orthophosphate (R05790, EC 3.1.3.70). Catalysed by mannosyl-3-phosphoglycerate phosphatase: OM418_13870.
- L-Alanine <=> D-Alanine (R00401, EC 5.1.1.1). Catalysed by alanine racemase: alr (OM418_01505), dadX (OM418_13040).
- Formate <=> CO2. Formate + NAD+ <=> H+ + CO2 + NADH (R00519, EC 1.17.1.9). Catalysed by formate dehydrogenase major subunit: fdnG (OM418_21915); formate dehydrogenase iron-sulfur subunit: fdxH (OM418_21920); formate dehydrogenase subunit gamma: fdoI (OM418_21925).
- L-Citrulline <=> L-Arginine. L-Arginine + H2O <=> L-Citrulline + Ammonia (R00552, EC 3.5.3.6). Catalysed by arginine deiminase: arcA (OM418_02485).
- L-Arginine <=> D-Arginine (R00567, EC 5.1.1.10). Catalysed by amino-acid racemase: OM418_17845.
- Indole <=> L-Tryptophan. L-Serine + Indole <=> L-Tryptophan + H2O (R00674, EC 4.2.1.20). Catalysed by tryptophan synthase alpha chain: trpA; tryptophan synthase beta chain: trpB.
- 3-Dehydroshikimate <=> Shikimate. Shikimate + PQQ <=> 3-Dehydroshikimate + PQQH2 (R02415, EC 1.1.5.8). Catalysed by quinate dehydrogenase (quinone): OM418_10640.
- Pyridoxal phosphate <=> Pyridoxamine phosphate. Pyridoxamine phosphate + H2O + Oxygen <=> Pyridoxal phosphate + Ammonia + Hydrogen peroxide (R00277, EC 1.4.3.5). Catalysed by pyridoxamine 5'-phosphate oxidase: pdxH.
- Pyridoxamine phosphate <=> Pyridoxamine. ATP + Pyridoxamine <=> ADP + Pyridoxamine phosphate (R02493, EC 2.7.1.35). Catalysed by pyridoxine kinase: pdxY, pdxK.
- D-Glucono-1,5-lactone <=> D-Glucose. D-Glucose + Ubiquinone <=> D-Glucono-1,5-lactone + Ubiquinol (R06620, EC 1.1.5.2). Catalysed by quinoprotein glucose dehydrogenase: OM418_03770.
- D-Gluconic acid <=> 6-Phospho-D-gluconate. ATP + D-Gluconic acid <=> ADP + 6-Phospho-D-gluconate (R01737, EC 2.7.1.12). Catalysed by gluconokinase: gntK (OM418_01435).
- 2-Dehydro-3-deoxy-D-gluconate <=> (4S)-4,6-Dihydroxy-2,5-dioxohexanoate. 2-Dehydro-3-deoxy-D-gluconate + NAD+ <=> (4S)-4,6-Dihydroxy-2,5-dioxohexanoate + NADH + H+ (R01542, EC 1.1.1.127). Catalysed by 2-dehydro-3-deoxy-D-gluconate 5-dehydrogenase: kduD (OM418_17855).
- O-Phospho-L-serine <=> L-Cysteine. O-Phospho-L-serine + Hydrogen sulfide <=> L-Cysteine + Orthophosphate (R07274, EC 2.5.1.47). Catalysed by cysteine synthase: OM418_04855, cysK.
- Thiamine <=> Thiamin monophosphate. ATP + Thiamine <=> ADP + Thiamin monophosphate (R02134, EC 2.7.1.89). Catalysed by thiamine kinase: thiK (OM418_08320).
- Thymine <=> Thymidine. Thymidine + Orthophosphate <=> Thymine + 2-Deoxy-D-ribose 1-phosphate (R01570, EC 2.4.2.2, 2.4.2.4). Catalysed by thymidine phosphorylase: deoA (OM418_03090); purine/pyrimidine-nucleoside phosphorylase: ppnP.
- Thymidine <=> dTMP. ATP + Thymidine <=> ADP + dTMP (R01567, EC 2.7.1.21). Catalysed by thymidine kinase: tdk (OM418_12535).
- dTTP <=> dTMP. dTTP + H2O <=> dTMP + Diphosphate (R11323, EC 3.6.1.9, 3.6.1.-). Catalysed by nucleoside triphosphate diphosphatase: mazG; nucleoside triphosphate pyrophosphatase: OM418_20015.
- dTMP <=> Thymine. dTMP + H2O <=> Thymine + 2-Deoxy-D-ribose 1-phosphate (R12956, EC 3.2.2.10). Catalysed by pyrimidine/purine-5'-nucleotide nucleosidase: ppnN.
- Thymidine <=> dTMP. dTMP + H2O <=> Thymidine + Orthophosphate (R01569, EC 3.1.3.5, 3.1.3.89, 3.1.3.-). Catalysed by 5'-nucleotidase: nagD; 5'/3'-nucleotidase: surE; 5'-deoxynucleotidase: yfbR; pyrimidine 5'-nucleotidase: yjjG; 5'-nucleotidase / UDP-sugar diphosphatase: ushA.
- 7,8-Diaminononanoate <=> 8-Amino-7-(carboxyamino)nonanoate. 7,8-Diaminononanoate + CO2 <=> 8-Amino-7-(carboxyamino)nonanoate (R12933, EC 6.3.3.3). Catalysed by dethiobiotin synthetase: bioD.
